Ubiquinone and other terpenoid-quinone biosynthesis in Lactobacillus sp. HMSC078F07
Subsystem of Lactobacillus sp. HMSC078F07 (Tjmoutinho/Lactobacillus), a genome-scale metabolic model of Lactobacillus sp. HMSC078F07. It holds 7 reactions and 6 genes.
The model file names no subsystems; reactions are grouped by the subsystem or pathway that their identifiers have in BiGG, VMH, KEGG or MetaCyc, so a group may be only a fragment of its pathway.

- 2-Oxoglutarate + L-Tyrosine <-> L-Glutamate + p-hydroxyphenylpyruvate in the cytosol. L-Tyrosine:2-oxoglutarate aminotransferase (EC 2.6.1.1, 2.6.1.5, 2.6.1.57), encoded by (1715181_._3_._peg_._1931 or 1715181_._3_._peg_._246) or (1715181_._3_._peg_._2949 or 1715181_._3_._peg_._835) or (1715181_._3_._peg_._2226 or 1715181_._3_._peg_._2237).
- S-Adenosyl-L-methionine + 2-Octaprenyl-6-methoxy-1,4-benzoquinone -> S-Adenosyl-homocysteine + H+ + 2-Octaprenyl-3-methyl-6-methoxy-1,4-benzoquinone in the cytosol. rxn03397_c (EC 2.1.1.201), no gene assigned.
- NADPH + O2 + H+ + 2-Octaprenyl-3-methyl-6-methoxy-1,4-benzoquinone -> H2O + NADP + 2-Octaprenyl-3-methyl-5-hydroxy-6-methoxy-1,4-benzoquinone in the cytosol. 2-Octaprenyl-3-methyl-6-methoxy-1,4-benzoquinone ,NADPH2:oxygen oxidoreductase (EC 1.14.13.-), no gene assigned.
- S-Adenosyl-L-methionine + 2-Octaprenyl-3-methyl-5-hydroxy-6-methoxy-1,4-benzoquinone -> S-Adenosyl-homocysteine + H+ + Ubiquinone-8 in the cytosol. 3-demethylubiquinone-9 3-o-methyltransferase (EC 2.1.1.64), no gene assigned.
- S-Adenosyl-L-methionine + 2-Octaprenyl-6-hydroxyphenol -> S-Adenosyl-homocysteine + H+ + 2-Octaprenyl-6-methoxyphenol in the cytosol. S-adenosyl-L-methionine:3-(all-trans-octaprenyl)benzene-1,2-diol 2-O-methyltransferase (EC 2.1.1.222), no gene assigned.
- 4-Hydroxybenzoate + Farnesylfarnesylgeraniol -> PPi + H+ + 3-Octaprenyl-4-hydroxybenzoate in the cytosol. all-trans-octaprenyl-diphosphate:4-hydroxybenzoate 3-octaprenyltransferase (EC 2.5.1.-, 2.5.1.39), no gene assigned.
- H+ + 3-Octaprenyl-4-hydroxybenzoate -> CO2 + 2-Octaprenylphenol in the cytosol. 3-octaprenyl-4-hydroxybenzoate carboxy-lyase (EC 4.1.1.-), no gene assigned.